One subsystem of ArabidopsisCoreModel_any_kinetic (ankueken/network_reduction_by_balanced_complexes), a genome-scale metabolic model of Arabidopsis thaliana: 4 reactions and 7 genes.

1. ATP-Cit lyase, EC 2.3.3.8
   ATP + Citrate + CoA -> ADP + Orthophosphate + Oxaloacetate + Acetyl-Coenzyme A  (cytosol)
   Genes: 4* (ACLA-1 [AT1G10670] or ACLA-2 [AT1G60810] or ACLA-3 [AT1G09430]) and 4* (ACLB-1 [AT3G06650] or ACLB-2 [AT5G49460])

2. ATP-Cit lyase, EC 2.3.3.8
   ADP + Orthophosphate + Oxaloacetate + Acetyl-Coenzyme A -> ATP + Citrate + CoA  (cytosol)
   Genes: 4* (ACLA-1 [AT1G10670] or ACLA-2 [AT1G60810] or ACLA-3 [AT1G09430]) and 4* (ACLB-1 [AT3G06650] or ACLB-2 [AT5G49460])

3. A-CoA synthetase, EC 6.2.1.1
   ATP + CoA + Acetate -> H+, proton + Diphosphate, Pyrophosphate + Adenosine 5-phosphate + Acetyl-Coenzyme A  (chloroplast)
   Genes: ACS [AT5G36880]

4. A-CoA synthetase, EC 6.2.1.1
   H+, proton + Diphosphate, Pyrophosphate + Adenosine 5-phosphate + Acetyl-Coenzyme A -> ATP + CoA + Acetate  (chloroplast)
   Genes: ACS [AT5G36880]

Genes: 4*, ACLA-1, ACLA-2, ACLA-3, ACLB-1, ACLB-2, ACS

Subsystem: actyl-coenzyme A synthesis